Generated from BioCyc Pathway/Genome Database (SystemsBioinformatics/pub-data): PWY-5667, PWY4FS-8
Organism: Pseudomonas putida KT2440
4 reactions and 4 genes.

- an acyl-CoA + a 1-acyl-sn-glycerol 3-phosphate -> a 1,2-diacyl-sn-glycerol 3-phosphate + CoA in the CCO-CYTOSOL. 1-acyl-sn-glycero-3-phosphate acyltransferase (EC 2.3.1.51), encoded by (PP_0058) or (PP_1844). BIOCYC: RXN-1623
- sn-glycerol 3-phosphate + palmitoyl-CoA -> 1-palmitoyl-sn-glycerol 3-phosphate + CoA in the CCO-CYTOSOL. RXN-1381-PALMITYL-COA/GLYCEROL-3P//1-PALMITOYLGLYCEROL-3-PHOSPHATE/CO-A.63. (EC 2.3.1.15), encoded by (PP_0391) or (PP_1520). BIOCYC: RXN-1381
- sn-glycerol 3-phosphate + stearoyl-CoA -> 1-stearoyl-sn-glycerol 3-phosphate + CoA in the CCO-CYTOSOL. RXN-1381-STEAROYL-COA/GLYCEROL-3P//CPD0-2113/CO-A.41. (EC 2.3.1.15), encoded by (PP_0391) or (PP_1520). BIOCYC: RXN-1381
- sn-glycerol 3-phosphate + myristoyl-CoA -> 1-myristoyl-sn-glycerol 3-phosphate + CoA in the CCO-CYTOSOL. RXN-1381-TETRADECANOYL-COA/GLYCEROL-3P//CPD-18379/CO-A.46. (EC 2.3.1.15), encoded by (PP_0391) or (PP_1520). BIOCYC: RXN-1381

Genes: PP_0058, PP_1844, PP_0391, PP_1520